One subsystem of SRR9222406.asm1 (Gibbons-Lab/2021_microbiome_course_data), a genome-scale metabolic model of an organism or community that the file does not name: 15 reactions and 30 genes.
The model file names no subsystems; reactions are grouped by the subsystem or pathway that their identifiers have in BiGG, VMH, KEGG or MetaCyc, so a group may be only a fragment of its pathway.

- 4-Hydroxy-L-threonine ⇌ Glycolaldehyde + Glycine in the cytosol. 4-hydroxy-L-threonine aldolase, no gene assigned.
- L-Serine + 5,6,7,8-Tetrahydrofolate ⇌ Glycine + H2O + 5,10-Methylenetetrahydrofolate in the cytosol. Glycine hydroxymethyltransferase, reversible (EC 2.1.2.1), encoded by k141_509_50 or k141_648_114 or k141_648_80.
- Acetyl-CoA + Glycine ⇌ L-2-Amino-3-oxobutanoate + Coenzyme A in the cytosol. Glycine C-acetyltransferase (EC 2.3.1.29, 2.3.1.37), encoded by k141_648_29 or k141_852_174.
- (S)-2-Hydroxyglutarate + Nicotinamide adenine dinucleotide ⇌ 2-Oxoglutarate + H+ + Nicotinamide adenine dinucleotide - reduced in the cytosol. (S)-alpha-hydroxyglutarate dehydrogenase (EC 1.1.1.272, 1.1.1.399), encoded by k141_182_134.
- Nicotinamide adenine dinucleotide phosphate + D-Serine ⇌ 2-Aminomalonate semialdehyde + H+ + Nicotinamide adenine dinucleotide phosphate - reduced in the cytosol. D-serine dehydrogenase, encoded by k141_509_29.
- Nicotinamide adenine dinucleotide phosphate + L-Serine ⇌ 2-Aminomalonate semialdehyde + H+ + Nicotinamide adenine dinucleotide phosphate - reduced in the cytosol. L-serine dehydrogenase (EC 1.1.1.276), encoded by k141_446_14 or k141_509_29.
- ATP + (R)-Glycerate → D-Glycerate 2-phosphate + ADP + H+ in the cytosol. Glycerate kinase (EC 2.7.1.165, 2.7.1.31), encoded by k141_182_35 or k141_761_103 or k141_761_159.
- L-Aspartate 4-semialdehyde + H+ + Nicotinamide adenine dinucleotide - reduced → L-Homoserine + Nicotinamide adenine dinucleotide in the cytosol. Homoserine dehydrogenase  NADH   irreversible (EC 1.1.1.3), encoded by k141_509_52 or k141_818_48.
- 3-Phospho-D-glycerate + Nicotinamide adenine dinucleotide → 3-Phosphohydroxypyruvate + H+ + Nicotinamide adenine dinucleotide - reduced in the cytosol. Phosphoglycerate dehydrogenase (EC 1.1.1.95), encoded by k141_101_11 or k141_182_134 or k141_247_18 or k141_432_258 or k141_48_9 or (k141_182_134 and k141_48_9).
- 3-Phosphohydroxypyruvate + L-Glutamate → 2-Oxoglutarate + O-Phospho-L-serine in the cytosol. Phosphoserine transaminase (EC 2.6.1.52), encoded by k141_182_133 or k141_398_68 or k141_500_6.
- H2O + O-Phospho-L-serine → Phosphate + L-Serine in the cytosol. Phosphoserine phosphatase (L-serine) (EC 3.1.3.3), encoded by k141_101_60 or k141_432_306 or (k141_432_237 and k141_432_306).
- L-Serine → Ammonium + Pyruvate in the cytosol. L-serine deaminase (EC 4.3.1.15, 4.3.1.17, 4.3.1.19), encoded by k141_648_158 or k141_852_73.
- H2O + O-Phospho-L-serine → Phosphate + L-Serine in the periplasm. Phospho-L-serine phosphatase (periplasmic) (EC 3.1.3.3), encoded by k141_243_13.
- D-Serine → Ammonium + Pyruvate in the cytosol. D-serine deaminase (EC 4.3.1.18), encoded by k141_648_158.
- Nicotinamide adenine dinucleotide + L-Threonine → L-2-Amino-3-oxobutanoate + H+ + Nicotinamide adenine dinucleotide - reduced in the cytosol. L-threonine dehydrogenase (EC 1.1.1.103), encoded by k141_429_37 or k141_429_42 or k141_509_20 or k141_648_28.

Subsystem: Glycine and Serine Metabolism